Erwinia_amylovora_CFBP1430_SEED_model (roschlec/phdproject): Steroid biosynthesis
Organism: Erwinia amylovora CFBP1430
3 reactions and 4 genes.
The model file names no subsystems; reactions are grouped by the subsystem or pathway that their identifiers have in BiGG, VMH, KEGG or MetaCyc, so a group may be only a fragment of its pathway.

1. rxn07312, EC 2.1.1.41
   S-Adenosyl-L-methionine + Cycloartenol <-> S-Adenosyl-homocysteine + H+ + 24-Methylenecycloartanol  (cytosol_0)
   Genes: fig|665029.12.peg.701 or fig|665029.12.peg.4455

2. S-Adenosyl-L-methionine:zymosterol C-methyltransferase, EC 2.1.1.41
   S-Adenosyl-L-methionine + Zymosterol <-> S-Adenosyl-homocysteine + H+ + Fecosterol  (cytosol_0)
   Genes: fig|665029.12.peg.701 or fig|665029.12.peg.4455

3. cholesterol ester acylhydrolase, EC 3.1.1.13
   H2O + Cholesterol ester <-> Carboxylic acid + H+ + Cholesterol  (cytosol_0)
   Genes: fig|665029.12.peg.7290 or fig|665029.12.peg.3536

Genes: fig|665029.12.peg.701, fig|665029.12.peg.4455, fig|665029.12.peg.7290, fig|665029.12.peg.3536